AGORA2 Staphylococcus aureus subsp aureus MRSA252: Fructose and mannose metabolism
Organism: Staphylococcus aureus subsp aureus MRSA252
6 reactions and 6 genes.

- D-Fructose 1-phosphate ⇌ Dihydroxyacetone phosphate + D-Glyceraldehyde in the cytosol. D-Fructose 1-Phosphate D-Glyceraldehyde-3-Phosphate-Lyase (EC 4.1.2.13), encoded by SAR_RS11540.
- ATP + D-Mannose → ADP + H+ + D-Mannose 6-phosphate in the cytosol. Hexokinase (D-Mannose:ATP) (EC 2.7.1.1, 2.7.1.7), no gene assigned.
- D-Mannose 6-phosphate ⇌ D-Fructose 6-phosphate in the cytosol. Mannose-6-Phosphate Isomerase (EC 5.3.1.8), encoded by SAR_RS14320 or SAR_RS11635.
- D-Mannitol 1-phosphate + NAD+ ⇌ D-Fructose 6-phosphate + H+ + NADH in the cytosol. mannitol-1-phosphate 5-dehydrogenase (EC 1.1.1.17), encoded by SAR_RS11700.
- D-Mannose 1-phosphate ⇌ D-Mannose 6-phosphate in the cytosol. Phosphomannomutase (EC 5.4.2.8), encoded by SAR_RS13520.
- ATP + D-Fructose → ADP + D-Fructose 6-phosphate + H+ in the cytosol. Hexokinase (D-Fructose:ATP) (EC 2.7.1.1, 2.7.1.4), encoded by SAR_RS11050.

Genes: SAR_RS11540, SAR_RS11050, SAR_RS11700, SAR_RS14320, SAR_RS11635, SAR_RS13520